GCA_030284685.1 (dienerlab/2026_strain_course): pyrimidine deoxyribonucleotides dephosphorylation
Organism: an organism or community that the file does not name
16 reactions and 2 genes.

1. NAD+ phosphohydrolase (rxn00076_c0), EC 3.6.1.23, 3.6.1.9
   H2O + NAD => 2 H+ + AMP + Nicotinamide ribonucleotide  (cytosol)
   Genes: JASUZV010000010_1_54

2. FAD nucleotidohydrolase (rxn00121_c0), EC 3.6.1.23, 3.6.1.9
   H2O + FAD => 2 H+ + AMP + FMN  (cytosol)
   Genes: JASUZV010000010_1_54

3. UDP-glucose glucophosphohydrolase (rxn00212_c0), EC 3.6.1.23, 3.6.1.9
   H2O + UDP-glucose => 2 H+ + UMP + Glucose-1-phosphate  (cytosol)
   Genes: JASUZV010000010_1_54

4. GTP diphosphohydrolase (diphosphate-forming) (rxn00301_c0), EC 3.6.1.23, 3.6.1.9
   H2O + GTP => PPi + 2 H+ + GMP  (cytosol)
   Genes: JASUZV010000010_1_54

5. 3'-phosphoadenylyl-sulfate sulfohydrolase (rxn00359_c0), EC 3.6.1.23, 3.6.1.9
   H2O + 3-phosphoadenylylsulfate => 2 H+ + Adenosine 3-5-bisphosphate + Sulfate  (cytosol)
   Genes: JASUZV010000010_1_54

6. Uridine triphosphate pyrophosphohydrolase (rxn00463_c0), EC 3.6.1.23, 3.6.1.9
   H2O + UTP => PPi + 2 H+ + UMP  (cytosol)
   Genes: JASUZV010000010_1_54

7. Inosine 5'-triphosphate pyrophosphohydrolase (rxn00514_c0), EC 3.6.1.23, 3.6.1.9
   H2O + ITP => PPi + 2 H+ + IMP  (cytosol)
   Genes: JASUZV010000010_1_54

8. dCDP nucleotidohydrolase (rxn01221_c0), EC 3.6.1.6
   H2O + dCDP => Phosphate + 2 H+ + dCMP  (cytosol)
   Genes: JASUZV010000016_1_3

9. 2'-Deoxyguanosine 5'-triphosphate diphosphohydrolase (rxn01351_c0), EC 3.6.1.23, 3.6.1.9
   H2O + dGTP => PPi + 2 H+ + dGMP  (cytosol)
   Genes: JASUZV010000010_1_54

10. dUTP nucleotidohydrolase (rxn01519_c0), EC 3.6.1.23, 3.6.1.9
   H2O + dUTP => PPi + 2 H+ + dUMP  (cytosol)
   Genes: JASUZV010000010_1_54

11. XTP pyrophosphohydrolase (rxn01962_c0), EC 3.6.1.23, 3.6.1.9
   H2O + XTP => PPi + 2 H+ + XMP  (cytosol)
   Genes: JASUZV010000010_1_54

12. Deamino-NAD+ nucleotidohydrolase (rxn02154_c0), EC 3.6.1.23, 3.6.1.9
   H2O + Deamido-NAD => 2 H+ + AMP + Nicotinate ribonucleotide  (cytosol)
   Genes: JASUZV010000010_1_54

13. Dephospho-CoA nucleotidohydrolase (rxn02176_c0), EC 3.6.1.23, 3.6.1.9
   H2O + Dephospho-CoA => 2 H+ + AMP + Phosphopantetheine  (cytosol)
   Genes: JASUZV010000010_1_54

14. 2'-Deoxyinosine-5'-triphosphate pyrophosphohydrolase (rxn02518_c0), EC 3.6.1.23, 3.6.1.9
   H2O + dITP => PPi + 2 H+ + dIMP  (cytosol)
   Genes: JASUZV010000010_1_54

15. Dinucleotide nucleotidohydrolase (rxn05763_c0), EC 3.6.1.23, 3.6.1.9
   H2O + Dinucleotide => 2 Mononucleotide  (cytosol)
   Genes: JASUZV010000010_1_54

16. inosine triphosphate pyrophosphatase (rxn11771_c0), EC 3.6.1.23, 3.6.1.9
   H2O + 6-Thioinosine-5'-triphosphate => PPi + H+ + 6-Thioinosine 5'-monophosphate  (cytosol)
   Genes: JASUZV010000010_1_54

Genes: JASUZV010000010_1_54, JASUZV010000016_1_3